Path2Models BMID000000140859: Benzoate degradation
Organism: Tannerella forsythia (strain ATCC 43037 / JCM 10827 / FDC 338)
4 reactions and 4 genes.
The model assigns no subsystems; reactions are grouped by the KEGG pathway of their KEGG reaction, so a group may be only a fragment of its pathway. Arrows are two-way because the pipeline did not curate directions.

1. Glutaconyl-1-CoA carboxy-lyase (MNXR8533_i), EC 1.3.8.6, 4.1.1.70
   H(+) + trans-glutaconyl-CoA <=> CO(2) + crotonoyl-CoA(4-)  (intracellular)
   Genes: MetaCyc_GHRQ_962_MONOMER
   KEGG R03028

2. 4-Oxalocrotonate carboxy-lyase (MNXR59375_i), EC 4.1.1.77
   H(+) + (3E)-2-oxohex-3-enedioate <=> CO(2) + 2-Hydroxy-2,4-pentadienoate  (intracellular)
   KEGG R02602

3. acetaldehyde:NAD+ oxidoreductase (CoA-acetylating) (MNXR353_i), EC 1.2.1.10
   H(+) + NADH(2-) + acetyl-CoA(4-) <=> CoA + acetaldehyde + NAD(+)  (intracellular)
   Genes: BFO_RS06475 [BFO_1488] or MetaCyc_GHRQ_1484_MONOMER
   KEGG R00228

4. 2-Hydroxymuconate semialdehyde:NAD+ 6-oxidoreductase (MNXR55632_i), EC 1.2.1.-, 1.2.1.32, 1.2.1.85
   2-Hydroxymuconate semialdehyde + H2O + NAD(+) <=> H(+) + NADH(2-) + (3E)-2-oxohex-3-enedioate  (intracellular)
   Genes: MetaCyc_GHRQ_1361_MONOMER
   KEGG R02762

Genes: BFO_RS06475, MetaCyc_GHRQ_1484_MONOMER, MetaCyc_GHRQ_962_MONOMER, MetaCyc_GHRQ_1361_MONOMER